# O-Antigen repeat unit biosynthesis - Listeria monocytogenes EGD-e (serotype 1/2a)
KEGG pathway lmo00542
Organism: Listeria monocytogenes EGD-e (serotype 1/2a) (Prokaryotes > Bacteria > Bacilli > Listeria)
The steps and any description are KEGG's general ones. This genome's genes are matched to them by orthology.
Class: Metabolism > Glycan biosynthesis and metabolism

## Genes
lmo0959: undacaprenyl-phosphate N-acetylglucosaminyltransferase [K02851; EC 2.7.8.33, 2.7.8.35]
lmo2519: teichoic acid linkage unit synthesis protein [K02851; EC 2.7.8.33, 2.7.8.35]
